# Biosynthesis of nucleotide sugars - Neisseria meningitidis alpha14 (cnl strain)
KEGG pathway nmi01250
Organism: Neisseria meningitidis alpha14 (cnl strain) (Prokaryotes > Bacteria > Betaproteobacteria > Neisseria)
Derived from the reference map by orthology, which does not show that the pathway is active here.
Class: Pathway map

[UDP-MurNAc biosynthesis, Fru-6P => UDP-MurNAc (module M00995, complete in this genome)]
(1) D-Fructose 6-phosphate => D-Glucosamine 6-phosphate. L-Glutamine + D-Fructose 6-phosphate <=> L-Glutamate + D-Glucosamine 6-phosphate (R00768, EC 2.6.1.16). Catalysed by glutamine---fructose-6-phosphate transaminase (isomerizing): glmS (NMO_1975).
(2) D-Glucosamine 6-phosphate => alpha-D-Glucosamine 1-phosphate. alpha-D-Glucosamine 1-phosphate <=> D-Glucosamine 6-phosphate (R02060, EC 5.4.2.10). Catalysed by phosphoglucosamine mutase: glmM (NMO_1509).
(3) alpha-D-Glucosamine 1-phosphate => N-Acetyl-alpha-D-glucosamine 1-phosphate. Acetyl-CoA + alpha-D-Glucosamine 1-phosphate <=> CoA + N-Acetyl-alpha-D-glucosamine 1-phosphate (R05332, EC 2.3.1.157). Catalysed by bifunctional UDP-N-acetylglucosamine pyrophosphorylase / glucosamine-1-phosphate N-acetyltransferase: glmU (NMO_1968).
(4) N-Acetyl-alpha-D-glucosamine 1-phosphate => UDP-N-acetyl-alpha-D-glucosamine. UTP + N-Acetyl-alpha-D-glucosamine 1-phosphate <=> Diphosphate + UDP-N-acetyl-alpha-D-glucosamine (R00416, EC 2.7.7.23). Catalysed by bifunctional UDP-N-acetylglucosamine pyrophosphorylase / glucosamine-1-phosphate N-acetyltransferase: glmU.
(5) UDP-N-acetyl-alpha-D-glucosamine => UDP-N-acetyl-3-(1-carboxyvinyl)-D-glucosamine. Phosphoenolpyruvate + UDP-N-acetyl-alpha-D-glucosamine <=> UDP-N-acetyl-3-(1-carboxyvinyl)-D-glucosamine + Orthophosphate (R00660, EC 2.5.1.7). Catalysed by UDP-N-acetylglucosamine 1-carboxyvinyltransferase: murA (NMO_0005).
(6) UDP-N-acetyl-3-(1-carboxyvinyl)-D-glucosamine => UDP-N-acetylmuramate. UDP-N-acetylmuramate + NAD+ <=> UDP-N-acetyl-3-(1-carboxyvinyl)-D-glucosamine + NADH + H+ (R03191, EC 1.3.1.98). Catalysed by UDP-N-acetylmuramate dehydrogenase: murB (NMO_0700). Alternatively: UDP-N-acetylmuramate + NADP+ <=> UDP-N-acetyl-3-(1-carboxyvinyl)-D-glucosamine + NADPH + H+ (R03192, EC 1.3.1.98). Catalysed by UDP-N-acetylmuramate dehydrogenase: murB.

[ADP-LDmanHep biosynthesis, sedoheptulose-7P => ADP-LDmanHep (module M00064, complete in this genome)]
(1) Sedoheptulose 7-phosphate <=> D-glycero-beta-D-manno-Heptose 7-phosphate (R05645, EC 5.3.1.28). Catalysed by D-sedoheptulose 7-phosphate isomerase: lpcA (NMO_0077).
(2) D-glycero-beta-D-manno-Heptose 7-phosphate => D-glycero-beta-D-manno-Heptose 1,7-bisphosphate. ATP + D-glycero-beta-D-manno-Heptose 7-phosphate <=> ADP + D-glycero-beta-D-manno-Heptose 1,7-bisphosphate (R05646, EC 2.7.1.167). Catalysed by D-glycero-beta-D-manno-heptose-7-phosphate kinase: rfaE (NMO_0711).
(3) D-glycero-beta-D-manno-Heptose 1,7-bisphosphate => D-glycero-beta-D-manno-Heptose 1-phosphate. D-glycero-beta-D-manno-Heptose 1,7-bisphosphate + H2O <=> D-glycero-beta-D-manno-Heptose 1-phosphate + Orthophosphate (R05647, EC 3.1.3.82). Catalysed by D-glycero-D-manno-heptose 1,7-bisphosphate phosphatase: NMO_0134.
(4) D-glycero-beta-D-manno-Heptose 1-phosphate => ADP-D-glycero-beta-D-manno-heptose. ATP + D-glycero-beta-D-manno-Heptose 1-phosphate <=> Diphosphate + ADP-D-glycero-beta-D-manno-heptose (R05644, EC 2.7.7.70). Catalysed by D-glycero-beta-D-manno-heptose 1-phosphate adenylyltransferase: NMO_0091.
(5) ADP-D-glycero-beta-D-manno-heptose <=> ADP-L-glycero-beta-D-manno-heptose (R05176, EC 5.1.3.20). Catalysed by ADP-L-glycero-D-manno-heptose 6-epimerase: rfaD (NMO_0712).

[CMP-KDO biosynthesis, ribulose-5P => CMP-KDO (module M00063, complete in this genome)]
(1) D-Ribulose 5-phosphate => D-Arabinose 5-phosphate. D-Arabinose 5-phosphate <=> D-Ribulose 5-phosphate (R01530, EC 5.3.1.13). Catalysed by arabinose-5-phosphate isomerase: kpsF (NMO_1688).
(2) D-Arabinose 5-phosphate => 3-Deoxy-D-manno-octulosonate 8-phosphate. 3-Deoxy-D-manno-octulosonate 8-phosphate + Orthophosphate <=> Phosphoenolpyruvate + D-Arabinose 5-phosphate + H2O (R03254, EC 2.5.1.55). Catalysed by 2-dehydro-3-deoxyphosphooctonate aldolase (KDO 8-P synthase): kdsA (NMO_1126).
(3) 3-Deoxy-D-manno-octulosonate 8-phosphate => 3-Deoxy-D-manno-octulosonate. 3-Deoxy-D-manno-octulosonate 8-phosphate + H2O <=> 3-Deoxy-D-manno-octulosonate + Orthophosphate (R03350, EC 3.1.3.45). Catalysed by 3-deoxy-D-manno-octulosonate 8-phosphate phosphatase (KDO 8-P phosphatase): kdsC (NMO_1687).
(4) 3-Deoxy-D-manno-octulosonate => CMP-3-deoxy-D-manno-octulosonate. CTP + 3-Deoxy-D-manno-octulosonate <=> Diphosphate + CMP-3-deoxy-D-manno-octulosonate (R03351, EC 2.7.7.38). Catalysed by 3-deoxy-manno-octulosonate cytidylyltransferase (CMP-KDO synthetase): kdsB (NMO_0561).

[dTDP-L-Rha biosynthesis, Glc-1P => dTDP-L-Rha (module M00793, complete in this genome)]
(1) D-Glucose 1-phosphate => dTDP-glucose. dTTP + D-Glucose 1-phosphate <=> Diphosphate + dTDP-glucose (R02328, EC 2.7.7.24). Catalysed by glucose-1-phosphate thymidylyltransferase: rfbA (NMO_1947).
(2) dTDP-glucose => dTDP-4-oxo-6-deoxy-D-glucose. dTDP-glucose <=> dTDP-4-oxo-6-deoxy-D-glucose + H2O (R06513, EC 4.2.1.46). Catalysed by dTDP-glucose 4,6-dehydratase: rfbB (NMO_1946).
(3) dTDP-4-oxo-6-deoxy-D-glucose <=> dTDP-4-dehydro-beta-L-rhamnose (R06514, EC 5.1.3.13). Catalysed by dTDP-4-dehydrorhamnose 3,5-epimerase: rfbC (NMO_1948).
(4) dTDP-4-dehydro-beta-L-rhamnose => dTDP-L-rhamnose. dTDP-L-rhamnose + NADP+ <=> dTDP-4-dehydro-beta-L-rhamnose + NADPH + H+ (R02777, EC 1.1.1.133). Catalysed by dTDP-4-dehydrorhamnose reductase: rfbD (NMO_0645).

[UDP-MurNAc biosynthesis, anhMurNAc => UDP-MurNAc (module M00996, complete in this genome)]
(1) 1,6-Anhydro-N-acetyl-beta-muramate => N-Acetylmuramic acid 6-phosphate. ATP + 1,6-Anhydro-N-acetyl-beta-muramate + H2O <=> ADP + N-Acetylmuramic acid 6-phosphate (R12755, EC 2.7.1.170). Catalysed by anhydro-N-acetylmuramic acid kinase: NMO_1662.
(2) N-Acetylmuramic acid 6-phosphate => N-Acetylmuramate. N-Acetylmuramic acid 6-phosphate + H2O <=> N-Acetylmuramate + Orthophosphate (R11785, EC 3.1.3.105). Catalysed by N-acetyl-D-muramate 6-phosphate phosphatase: NMO_0506.
(3) N-Acetylmuramate => N-Acetylmuramic acid alpha-1-phosphate. N-Acetylmuramate + ATP <=> N-Acetylmuramic acid alpha-1-phosphate + ADP (R11024, EC 2.7.1.221). Catalysed by N-acetylmuramate 1-kinase: NMO_1760.
(4) N-Acetylmuramic acid alpha-1-phosphate => UDP-N-acetylmuramate. N-Acetylmuramic acid alpha-1-phosphate + UTP <=> UDP-N-acetylmuramate + Diphosphate (R11025, EC 2.7.7.99). Catalysed by N-acetyl-alpha-D-muramate 1-phosphate uridylyltransferase: NMO_0321.

[UDP-Glc biosynthesis, Glc => UDP-Glc (module M00549, complete in this genome)]
(1) alpha-D-Glucose => alpha-D-Glucose 6-phosphate. ATP + alpha-D-Glucose <=> ADP + alpha-D-Glucose 6-phosphate (R01786, EC 2.7.1.2). Catalysed by glucokinase: glk (NMO_1232).
(2) alpha-D-Glucose 6-phosphate => D-Glucose 1-phosphate. D-Glucose 1-phosphate <=> alpha-D-Glucose 6-phosphate (R00959, EC 5.4.2.2). Catalysed by phosphomannomutase / phosphoglucomutase: pgm (NMO_0678).
(3) D-Glucose 1-phosphate => UDP-glucose. UTP + D-Glucose 1-phosphate <=> Diphosphate + UDP-glucose (R00289, EC 2.7.7.9). Catalysed by UTP--glucose-1-phosphate uridylyltransferase: galU (NMO_0524).

[GDP-DDmanHep biosynthesis, sedoheptulose-7P => GDP-DDmanHep (module M01028, partly present)]
(1) Sedoheptulose 7-phosphate <=> D-glycero-alpha-D-manno-Heptose 7-phosphate (R09769, EC 5.3.1.28). Catalysed by D-sedoheptulose 7-phosphate isomerase: lpcA.
(2) D-glycero-alpha-D-manno-Heptose 7-phosphate => D-glycero-alpha-D-manno-Heptose 1,7-bisphosphate. Reaction R09770. No gene is listed for this step.
(3) D-glycero-alpha-D-manno-Heptose 1,7-bisphosphate => D-glycero-alpha-D-manno-Heptose 1-phosphate. D-glycero-alpha-D-manno-Heptose 1,7-bisphosphate + H2O <=> D-glycero-alpha-D-manno-Heptose 1-phosphate + Orthophosphate (R09771, EC 3.1.3.83). Catalysed by D-glycero-D-manno-heptose 1,7-bisphosphate phosphatase: NMO_0134.
(4) D-glycero-alpha-D-manno-Heptose 1-phosphate => GDP-D-glycero-alpha-D-manno-heptose. Reaction R09772. No gene is listed for this step.

[Further reactions]
- UDP-N-acetyl-alpha-D-glucosamine => UDP-2-acetamido-4-dehydro-2,6-dideoxyglucose. UDP-N-acetyl-alpha-D-glucosamine <=> UDP-2-acetamido-4-dehydro-2,6-dideoxyglucose + H2O (R10266, EC 4.2.1.135). Catalysed by UDP-N-acetylglucosamine 4,6-dehydratase: pglD (NMO_0355).
- CDP-4-dehydro-6-deoxy-D-glucose => CDP-4-dehydro-3,6-dideoxy-D-glucose. CDP-4-dehydro-3,6-dideoxy-D-glucose + NAD+ + H2O <=> CDP-4-dehydro-6-deoxy-D-glucose + NADH + H+ (R03391, EC 1.17.1.1). Catalysed by CDP-4-dehydro-6-deoxyglucose reductase, E3: NMO_1195.
- CDP-4-dehydro-6-deoxy-D-glucose => CDP-4-dehydro-3,6-dideoxy-D-glucose. CDP-4-dehydro-3,6-dideoxy-D-glucose + NADP+ + H2O <=> CDP-4-dehydro-6-deoxy-D-glucose + NADPH + H+ (R03392, EC 1.17.1.1). Catalysed by CDP-4-dehydro-6-deoxyglucose reductase, E3: NMO_1195.
- D-Mannose 6-phosphate <=> D-Mannose 1-phosphate (R01818, EC 5.4.2.8). Catalysed by phosphomannomutase / phosphoglucomutase: pgm.
- UDP-glucose <=> UDP-alpha-D-galactose (R00291, EC 5.1.3.2). Catalysed by UDP-glucose 4-epimerase: galE (NMO_1945).
- alpha-D-Glucose 6-phosphate <=> D-Fructose 6-phosphate (R13199, EC 5.3.1.9). Catalysed by glucose-6-phosphate isomerase: pgi1 (NMO_1230), pgi2 (NMO_1707).
- N-Acetyl-D-glucosamine => N-Acetyl-alpha-D-glucosamine 1-phosphate. N-Acetyl-D-glucosamine + ATP <=> N-Acetyl-alpha-D-glucosamine 1-phosphate + ADP (R08968, EC 2.7.1.162, 2.7.1.-). Catalysed by N-acetylmuramate 1-kinase: NMO_1760.

[Modules complete in this genome]
- CMP-KDO biosynthesis, ribulose-5P => CMP-KDO (M00063)
- ADP-LDmanHep biosynthesis, sedoheptulose-7P => ADP-LDmanHep (M00064)
- UDP-Glc biosynthesis, Glc => UDP-Glc (M00549)
- dTDP-L-Rha biosynthesis, Glc-1P => dTDP-L-Rha (M00793)
- UDP-GlcNAc biosynthesis, prokaryotes, Fru-6P => UDP-GlcNAc (M00909)
- UDP-MurNAc biosynthesis, Fru-6P => UDP-MurNAc (M00995)
- UDP-MurNAc biosynthesis, anhMurNAc => UDP-MurNAc (M00996)
